# Cardiolipin Biosynthesis CL(i-15:0/19:0/i-24:0/25:0) (SMP0245855)

Organism: Homo sapiens
Category: Metabolite Pathway / Metabolic

## Reactions among these elements
1. Dihydroxyacetone phosphate + NADH => Glycerol 3-phosphate + NAD; catalyst: Glycerol-3-phosphate dehydrogenase [NAD(+)], cytoplasmic (GPD1)
2. Isopentadecanoyl-CoA + Glycerol 3-phosphate => Coenzyme A + LysoPA(i-15:0/0:0); catalyst: Glycerol-3-phosphate acyltransferase

## Proteins
Glycerol-3-phosphate dehydrogenase [NAD(+)], cytoplasmic (GPD1, P21695); 1-Acyl-sn-glycerol-3-phosphate acyltransferase epsilon (AGPAT5, Q9NUQ2); Phosphatidate cytidylyltransferase 2 (CDS2, O95674); CDP-diacylglycerol--glycerol-3-phosphate 3-phosphatidyltransferase, mitochondrial (PGS1, Q32NB8); Phosphatidylglycerophosphatase and protein-tyrosine phosphatase 1 (PTPMT1, Q8WUK0); Cardiolipin synthase (CRLS1, Q9UJA2); Glycerol-3-phosphate acyltransferase

## Genes in the diagram
GPAM

## Metabolites
Coenzyme A; Cytidine monophosphate; Cytidine triphosphate; Dihydroxyacetone phosphate; Glycerol 3-phosphate; Hydrogen Ion; Isopentadecanoyl-CoA; LysoPA(i-15:0/0:0); NAD; NADH; Nonadecanoyl-CoA; PG(16:0/16:0); Phosphate; Pyrophosphate; Water

## Summary
Cardiolipin (CL) is an important component of the inner mitochondrial membrane where it constitutes about 20% of the total lipid composition. It is essential for the optimal function of numerous enzymes that are involved in mitochondrial energy metabolism (Wikipedia). Cardiolipin biosynthesis occurs mainly in the mitochondria, but there also exists an alternative synthesis route for CDP-diacylglycerol that takes place in the endoplasmic reticulum. This second route may supplement this pathway. All membrane-localized enzymes are coloured dark green in the image. First, dihydroxyacetone phosphate (or glycerone phosphate) from glycolysis is used by the cytosolic enzyme glycerol-3-phosphate dehydrogenase [NAD(+)] to synthesize sn-glycerol 3-phosphate. Second, the mitochondrial outer membrane enzyme glycerol-3-phosphate acyltransferase esterifies an acyl-group to the sn-1 position of sn-glycerol 3-phosphate to form 1-acyl-sn-glycerol 3-phosphate (lysophosphatidic acid or LPA). Third, the enzyme 1-acyl-sn-glycerol-3-phosphate acyltransferase converts LPA into phosphatidic acid (PA or 1,2-diacyl-sn-glycerol 3-phosphate) by esterifying an acyl-group to the sn-2 position of the glycerol backbone. PA is then transferred to the inner mitochondrial membrane to continue cardiolipin synthesis. Fourth, magnesium-dependent phosphatidate cytidylyltransferase catalyzes the conversion of PA into CDP-diacylglycerol. Fifth, CDP-diacylglycerol--glycerol-3-phosphate 3-phosphatidyltransferase synthesizes phosphatidylglycerophosphate (PGP). Sixth, phosphatidylglycerophosphatase and protein-tyrosine phosphatase dephosphorylates PGP to form phosphatidylglycerol (PG). Last, cardiolipin synthase catalyzes the synthesis of cardiolipin by transferring a phosphatidyl group from a second CDP-diacylglycerol to PG. It requires a divalent metal cation cofactor.

## References
PMID 16678169, PMID 21173190, PMID 22409430, PMID 16460752, PMID 24549054, PMID 7772607, PMID 14702039, PMID 17974005